AGORA2 Salmonella enterica subsp enterica serovar Agona str 41 E 09: Beta-alanine metabolism
Organism: Salmonella enterica subsp enterica serovar Agona str 41 E 09
8 reactions and 18 genes.

1. Aminobutyraldehyde Dehydrogenase (ABUTD), EC 1.2.1.-, 1.2.1.19, 1.2.1.3
   4-Aminobutanal + H2O + NAD+ → 4-Aminobutanoate + 2 H+ + NADH  (cytosol)
   Genes: (SA41_RS19205 or WP_000183988.1 or WP_000153505.1 or WP_000985847.1 or WP_001075642.1 or WP_001097674.1) or SA41_RS17165 or (SA41_RS09400 or WP_000799940.1 or WP_001289141.1)

2. 4-Aminobutyraldehyde:nad[c]+ oxidoreductase (ABUTR), EC 1.2.1.3
   4-Aminobutanal + H2O + NADP+ ⇌ 4-Aminobutanoate + 2 H+ + NADPH  (cytosol)
   Genes: WP_001097674.1 or WP_000985847.1 or WP_001075642.1 or WP_000153505.1 or WP_000183988.1 or SA41_RS19205

3. Aspartate 1-Decarboxylase (ASP1DC), EC 4.1.1.11, 4.1.1.15
   L-aspartate + H+ → beta-alanine + CO2  (cytosol)
   Genes: 1265652.3.2955.peg

4. beta-Alanyl-N(pai)-methyl-L-histidine hydrolase (BAMHH)
   Anserine + H2O ⇌ 3-Methylhistidine + beta-alanine  (cytosol)
   Genes: WP_000444529.1

5. N-(D-1-carboxyethyl)-beta-alanine:NAD+ oxidoreductase(beta-alanine-forming) (CEBALAOR)
   beta-Alanopine + H2O + NAD+ ⇌ beta-alanine + H+ + NADH + Pyruvate  (cytosol)
   Genes: WP_000624379.1 or SA41_RS08245

6. N-Acetyl-beta-alanine amidohydrolase (NABALAAH)
   H2O + N-Acetyl-beta-alanine ⇌ Acetate + beta-alanine  (cytosol)
   Genes: WP_000271186.1 or SA41_RS27000

7. beta-Alanyl-CoA cmmonia-lyase (BACOAAL)
   beta-Alanyl-CoA ⇌ H+ + Ammonium + acryloyl-CoA(4-)  (cytosol)
   Genes: SA41_RS17625 or WP_001230059.1

8. Beta-Aminopropion Aldehyde:NAD+ Oxidoreductase (BAMPPALDOX)
   beta-Aminopropion aldehyde + H2O + NAD+ → beta-alanine + 2 H+ + NADH  (cytosol)
   Genes: WP_000183988.1 or SA41_RS19205 or WP_001097674.1 or WP_001075642.1 or WP_000985847.1 or WP_000153505.1